One subsystem of Gut microbiome atlas model msp_0003, a genome-scale metabolic model of Bacteroides cellulosilyticus (metagenomic species pangenome msp_0003): 26 reactions.
The model file names no subsystems; reactions are grouped by the subsystem or pathway that their identifiers have in BiGG, VMH, KEGG or MetaCyc, so a group may be only a fragment of its pathway.

1. ATP:oxaloacetate carboxy-lyase (transphosphorylating), EC 4.1.1.49
   ATP + Oxaloacetate + H+ → ADP + CO2 + Phosphoenolpyruvate  (cytosol)

2. ATP:pyruvate O2-phosphotransferase, EC 2.7.1.40
   ADP + Phosphoenolpyruvate → ATP + Pyruvate  (cytosol)

3. pyruvate:thiamin diphosphate acetaldehydetransferase, EC 1.2.4.1, 2.2.1.6, 4.1.1.1
   Pyruvate + TPP + H+ → CO2 + 2-Hydroxyethyl-ThPP  (cytosol)

4. 2-(alpha-Hydroxyethyl)thiamine diphosphate:lipoamide, EC 1.2.4.1
   Lipoamide + 2-Hydroxyethyl-ThPP → TPP + S-Acetyldihydrolipoamide  (cytosol)

5. acetyl-CoA:enzyme N6-(dihydrolipoyl)lysine S-acetyltransferase, EC 2.3.1.12
   Acetyl-CoA + Dihydrolipoamide ⇌ CoA + S-Acetyldihydrolipoamide  (cytosol)

6. (S)-Lactate:NAD+ oxidoreductase, EC 1.1.1.27
   NADH + Pyruvate + H+ → NAD + L-Lactate  (cytosol)

7. pyruvate:ferredoxin 2-oxidoreductase (CoA-acetylating), EC 1.2.7.1
   CoA + Pyruvate + 2 Oxidizedferredoxin → CO2 + Acetyl-CoA + 2 H+ + 2 Reducedferredoxin  (cytosol)

8. 2-Phospho-D-glycerate hydro-lyase, EC 4.2.1.11
   2-Phospho-D-glycerate ⇌ H2O + Phosphoenolpyruvate  (cytosol)

9. Ethanol:NADP+ oxidoreductase, EC 1.1.1.2, 1.1.1.71
   NADP + Ethanol ⇌ NADPH + H+ + Acetaldehyde  (cytosol)

10. Acetaldehyde:NAD+ oxidoreductase, EC 1.2.1.3, 1.2.1.5
   H2O + NAD + Acetaldehyde → NADH + Acetate + 2 H+  (cytosol)

11. Acetate:CoA ligase (AMP-forming), EC 6.2.1.1
   ATP + CoA + Acetate + H+ → PPi + AMP + Acetyl-CoA  (cytosol)

12. Ethanol:NAD+ oxidoreductase, EC 1.1.1.1, 1.1.1.71
   NAD + Ethanol ⇌ NADH + H+ + Acetaldehyde  (cytosol)

13. alpha-D-Glucose 1-phosphate 1,6-phosphomutase, EC 5.4.2.2, 5.4.2.5
   Glucose-1-phosphate ⇌ D-glucose-6-phosphate  (cytosol)

14. alpha-D-Glucose 6-phosphate ketol-isomerase, EC 5.1.3.15, 5.3.1.9
   D-glucose-6-phosphate ⇌ beta-D-Glucose 6-phosphate  (cytosol)

15. beta-D-Glucose 6-phosphate ketol-isomerase, EC 5.3.1.9
   beta-D-Glucose 6-phosphate ⇌ D-fructose-6-phosphate  (cytosol)

16. D-Glyceraldehyde-3-phosphate ketol-isomerase, EC 5.3.1.1
   Glyceraldehyde3-phosphate ⇌ Glycerone-phosphate  (cytosol)

17. D-Glyceraldehyde-3-phosphate:NAD+ oxidoreductase(phosphorylating), EC 1.2.1.12, 1.2.1.13, 1.2.1.59
   NAD + Phosphate + Glyceraldehyde3-phosphate ⇌ NADH + 1,3-Bisphospho-D-glycerate  (cytosol)

18. ATP:3-phospho-D-glycerate 1-phosphotransferase, EC 2.7.2.3
   ADP + 1,3-Bisphospho-D-glycerate → ATP + H+ + 3-Phosphoglycerate  (cytosol)

19. 2-Phospho-D-glycerate 2,3-phosphomutase, EC 5.4.2.1, 5.4.2.4
   2-Phospho-D-glycerate ⇌ 3-Phosphoglycerate  (cytosol)

20. alpha-D-Glucose 1-epimerase, EC 5.1.3.3
   D-Glucose ⇌ beta-D-Glucose  (cytosol)

21. ATP:D-glucose 6-phosphotransferase, EC 2.7.1.1, 2.7.1.2
   ATP + beta-D-Glucose → ADP + beta-D-Glucose 6-phosphate  (cytosol)

22. Protein-N(pai)-phosphohistidine:sugar N(pai)-phosphotransferase, EC 2.7.1.69
   D-Glucose + H+ + Protein N-pros-phosphohistidine → D-glucose-6-phosphate + Protein histidine  (cytosol)

23. Protein-N(pai)-phosphohistidine:sugar N(pai)-phosphotransferase, EC 2.7.1.69
   H+ + Salicin + Protein N-pros-phosphohistidine → Salicin-6P + Protein histidine  (cytosol)

24. Salicin 6-phosphate glucohydrolase, EC 3.2.1.86
   H2O + Salicin-6P → beta-D-Glucose 6-phosphate + Saligenin  (cytosol)

25. Protein-N(pai)-phosphohistidine:sugar N(pai)-phosphotransferase, EC 2.7.1.69
   H+ + Ursin + Protein N-pros-phosphohistidine → Arbutin-6P + Protein histidine  (cytosol)

26. Arbutin 6-phosphate glucohydrolase, EC 3.2.1.86
   H2O + Arbutin-6P → Quinol + beta-D-Glucose 6-phosphate  (cytosol)

Subsystem: Glycolysis / Gluconeogenesis